Butanoate metabolism in Limosilactobacillus reuteri
Subsystem of Lreu_LR8 (Lactobacillus_reuteri_MM41A_GEM), a genome-scale metabolic model of Limosilactobacillus reuteri. It holds 3 reactions and 1 gene.
The model file names no subsystems; reactions are grouped by the subsystem or pathway that their identifiers have in BiGG, VMH, KEGG or MetaCyc, so a group may be only a fragment of its pathway.

reaction | equation | compartment | EC | gene rule | PMID
BTDD_RR: (R,R)-butanediol dehydrogenase | (R,R)-2,3-Butanediol + NAD+ <=> R Acetoin + H+ + NADH | cytosol | 1.1.1.4 | DKZ34_00490 | -
ACTD: Acetoin dehydrogenase | R Acetoin + NAD+ <=> Diacetyl + H+ + NADH | cytosol | 1.1.1.303 | DKZ34_00490 | -
HCO3E: HCO3 equilibration reaction | CO2 + H2O <=> H+ + Bicarbonate | cytosol | 4.2.1.1 | - | -